Fatty Acid Degradation in Zea mays
Subsystem of Saha2011- Genome-scale metabolic network of Zea mays (iRS1563) (LucianaMartins26/DielModels), a genome-scale metabolic model of Zea mays. It holds 26 reactions and 19 genes.
The model file names no subsystems; reactions are grouped by the subsystem or pathway that their identifiers have in BiGG, VMH, KEGG or MetaCyc, so a group may be only a fragment of its pathway.

1. Acetyl-CoA:acetyl-CoA C-acetyltransferase
   2 Acetyl-CoA Day <=> CoA Day + Acetoacetyl-CoA Day  (cytoplasm Day)
   Genes: LOC100283562 [GRMZM2G069758]

2. Acetyl-CoA:acetyl-CoA C-acetyltransferase
   2 Acetyl-CoA Day <=> CoA Day + Acetoacetyl-CoA Day  (mitochondrion Day)

3. Acetyl-CoA:acetyl-CoA C-acetyltransferase
   2 Acetyl-CoA Day <=> CoA Day + Acetoacetyl-CoA Day  (periplasm Day)
   Genes: LOC100279822 [GRMZM2G061135] or LOC100191838 [GRMZM2G117198]

4. Acetyl-CoA:acetyl-CoA C-acetyltransferase
   2 Acetyl-CoA Day <=> CoA Day + Acetoacetyl-CoA Day  (peroxisome Day)
   Genes: LOC103632784 [GRMZM2G060369] or LOC542733 [GRMZM2G154397] or LOC103632784 [GRMZM2G060369] or LOC100282888 [GRMZM2G461159]

5. aldehyde:acceptor oxidoreductase
   H2O Day + Hydrogen-acceptor Day + Aldehyde Day <=> Hydrogen-donor Day + Fatty acid Day  (cytoplasm Day)
   Genes: GRMZM2G454425

6. Butanoyl-CoA:oxygen 2-oxidoreductase
   FAD Day + Butanoyl-CoA Day => Crotonoyl-CoA Day + FADH2 Day  (peroxisome Day)
   Genes: LOC100274380 [GRMZM2G108514]

7. (S)-3-Hydroxybutanoyl-CoA hydro-lyase
   (S)-3-Hydroxybutanoyl-CoA Day <=> H2O Day + Crotonoyl-CoA Day  (peroxisome Day)
   Genes: LOC100274307 [GRMZM2G096020]

8. Palmitoyl-CoA:oxygen 2-oxidoreductase
   FAD Day + Palmitoyl-CoA Day => FADH2 Day + trans-Hexadec-2-enoyl-CoA Day  (peroxisome Day)
   Genes: LOC100193636 [GRMZM2G377341]

9. Glutaryl-CoA:(acceptor) 2,3-oxidoreductase (decarboxylating)
   FAD Day + H+ Day + Glutaryl-CoA Day <=> CO2 Day + Crotonoyl-CoA Day + FADH2 Day  (cytoplasm Day)
   Genes: Dwarf1 [GRMZM2G036340] and Dwarf1 [GRMZM2G036340]

10. Octanoyl-CoA:oxygen 2-oxidoreductase
   FAD Day + Octanoyl-CoA Day => FADH2 Day + trans-Oct-2-enoyl-CoA Day  (peroxisome Day)
   Genes: LOC100284703 [GRMZM2G124313] and LOC100281305 [GRMZM2G109967]

11. Lauroyl-CoA:(acceptor) 2,3-oxidoreductase
   FAD Day + Lauroyl-CoA Day => FADH2 Day + 2-trans-Dodecenoyl-CoA Day  (peroxisome Day)
   Genes: LOC100279513 [GRMZM2G033208] and LOC100279513 [GRMZM2G033208]

12. Hexanoyl-CoA:(acceptor) 2,3-oxidoreductase
   FAD Day + Hexanoyl-CoA Day => FADH2 Day + trans-Hex-2-enoyl-CoA Day  (peroxisome Day)
   Genes: LOC542463 [GRMZM2G131205] or LOC542463 [GRMZM2G131205]

13. Decanoyl-CoA:(acceptor) 2,3-oxidoreductase
   FAD Day + Decanoyl-CoA Day => FADH2 Day + trans-Dec-2-enoyl-CoA Day  (peroxisome Day)
   Genes: (LOC100274307 [GRMZM2G096020] and LOC100283944 [GRMZM2G145179]) or LOC100382272 [GRMZM2G055320] or LOC103653944 [GRMZM2G054013] or LOC100382272 [GRMZM2G055320] or LOC100382272 [GRMZM2G055320] or LOC100191850 [GRMZM2G122787]

14. Acetyl-CoA:acetyl-CoA C-acetyltransferase
   2 Acetyl-CoA Night <=> Acetoacetyl-CoA Night + CoA Night  (cytoplasm Night)

15. Acetyl-CoA:acetyl-CoA C-acetyltransferase
   2 Acetyl-CoA Night <=> Acetoacetyl-CoA Night + CoA Night  (mitochondrion Night)

16. Acetyl-CoA:acetyl-CoA C-acetyltransferase
   2 Acetyl-CoA Night <=> Acetoacetyl-CoA Night + CoA Night  (periplasm Night)

17. Acetyl-CoA:acetyl-CoA C-acetyltransferase
   2 Acetyl-CoA Night <=> CoA Night + Acetoacetyl-CoA Night  (peroxisome Night)

18. aldehyde:acceptor oxidoreductase
   H2O Night + Hydrogen-acceptor Night + Aldehyde Night <=> Fatty acid Night + Hydrogen-donor Night  (cytoplasm Night)

19. Butanoyl-CoA:oxygen 2-oxidoreductase
   FAD Night + Butanoyl-CoA Night => Crotonoyl-CoA Night + FADH2 Night  (peroxisome Night)

20. (S)-3-Hydroxybutanoyl-CoA hydro-lyase
   (S)-3-Hydroxybutanoyl-CoA Night <=> H2O Night + Crotonoyl-CoA Night  (peroxisome Night)

21. Palmitoyl-CoA:oxygen 2-oxidoreductase
   Palmitoyl-CoA Night + FAD Night => trans-Hexadec-2-enoyl-CoA Night + FADH2 Night  (peroxisome Night)

22. Glutaryl-CoA:(acceptor) 2,3-oxidoreductase (decarboxylating)
   FAD Night + H+ Night + Glutaryl-CoA Night <=> CO2 Night + Crotonoyl-CoA Night + FADH2 Night  (cytoplasm Night)

23. Octanoyl-CoA:oxygen 2-oxidoreductase
   Octanoyl-CoA Night + FAD Night => trans-Oct-2-enoyl-CoA Night + FADH2 Night  (peroxisome Night)

24. Lauroyl-CoA:(acceptor) 2,3-oxidoreductase
   Lauroyl-CoA Night + FAD Night => 2-trans-Dodecenoyl-CoA Night + FADH2 Night  (peroxisome Night)

25. Hexanoyl-CoA:(acceptor) 2,3-oxidoreductase
   FAD Night + Hexanoyl-CoA Night => trans-Hex-2-enoyl-CoA Night + FADH2 Night  (peroxisome Night)

26. Decanoyl-CoA:(acceptor) 2,3-oxidoreductase
   FAD Night + Decanoyl-CoA Night => trans-Dec-2-enoyl-CoA Night + FADH2 Night  (peroxisome Night)

Genes: LOC100283562, LOC100279822, LOC100191838, LOC103632784, LOC542733, LOC100282888, GRMZM2G454425, LOC100274380, LOC100193636, Dwarf1, LOC100274307, LOC100284703, LOC100281305, LOC100279513, LOC542463, LOC100283944, LOC100382272, LOC103653944, LOC100191850